Cardiolipin Biosynthesis CL(a-13:0/i-18:0/i-24:0/i-19:0) (SMP0047508, PW048414)

Organism: Homo sapiens
Category: Disease

Summary
Cardiolipin (CL) is an important component of the inner mitochondrial membrane where it constitutes about 20% of the total lipid composition. It is essential for the optimal function of numerous enzymes that are involved in mitochondrial energy metabolism. (Wikipedia) Cardiolipin biosynthesis occurs mainly in the mitochondria, but there also exists an alternative synthesis route for CDP-diacylglycerol that takes place in the endoplasmic reticulum. This second route may supplement this pathway. All membrane-localized enzymes are coloured dark green in the image. First, dihydroxyacetone phosphate (or glycerone phosphate) from glycolysis is used by the cytosolic enzyme glycerol-3-phosphate dehydrogenase [NAD(+)] to synthesize sn-glycerol 3-phosphate. Second, the mitochondrial outer membrane enzyme glycerol-3-phosphate acyltransferase esterifies an acyl-group to the sn-1 position of sn-glycerol 3-phosphate to form 1-acyl-sn-glycerol 3-phosphate (lysophosphatidic acid or LPA). Third, the enzyme 1-acyl-sn-glycerol-3-phosphate acyltransferase converts LPA into phosphatidic acid (PA or 1,2-diacyl-sn-glycerol 3-phosphate) by esterifying an acyl-group to the sn-2 position of the glycerol backbone. PA is then transferred to the inner mitochondrial membrane to continue cardiolipin synthesis. Fourth, magnesium-dependent phosphatidate cytidylyltransferase catalyzes the conversion of PA into CDP-diacylglycerol. Fifth, CDP-diacylglycerol--glycerol-3-phosphate 3-phosphatidyltransferase synthesizes phosphatidylglycerophosphate (PGP). Sixth, phosphatidylglycerophosphatase and protein-tyrosine phosphatase dephosphorylates PGP to form phosphatidylglycerol (PG). Last, cardiolipin synthase catalyzes the synthesis of cardiolipin by transferring a phosphatidyl group from a second CDP-diacylglycerol to PG. It requires a divalent metal cation cofactor. Newly synthesized cardiolipins undergo remodeling, a process carried out by the enzyme tafazzin. A mutated tafazzin gene disrupts this post-synthetic remodeling and causes Barth syndrome (BTHS), an X-linked human disease (PMID: 16973164). BTHS patients seem to lack acyl specificity and consequently, many potential cardiolipin species can exist (PMID: 16226238).

Reactions
1. NADH + Dihydroxyacetone phosphate + Hydrogen Ion => NAD + Glycerol 3-phosphate; enzyme: Glycerol-3-phosphate dehydrogenase [NAD(+)], cytoplasmic (GPD1)
2. Anteisotridecanoyl-CoA + Glycerol 3-phosphate => Coenzyme A + LPA(a-13:0/0:0); enzyme: Glycerol-3-phosphate acyltransferase 1, mitochondrial (GPAM)
3. Isooctadecanoyl-CoA + LPA(a-13:0/0:0) => Coenzyme A + PA(a-13:0/i-18:0); enzyme: 1-acyl-sn-glycerol-3-phosphate acyltransferase epsilon (AGPAT5)
4. Cytidine triphosphate + PA(a-13:0/i-18:0) => CDP-DG(a-13:0/i-18:0) + Pyrophosphate; enzyme: Phosphatidate cytidylyltransferase 2 (CDS2); EC 2.7.7.41
5. CDP-DG(a-13:0/i-18:0) + Glycerol 3-phosphate => Cytidine monophosphate + PGP(a-13:0/i-18:0); enzyme: CDP-diacylglycerol--glycerol-3-phosphate 3-phosphatidyltransferase, mitochondrial (PGS1); EC 2.7.8.5
6. Water + PGP(a-13:0/i-18:0) => PG(a-13:0/i-18:0) + Phosphate; enzyme: Phosphatidylglycerophosphatase and protein-tyrosine phosphatase 1 (PTPMT1)
7. PG(a-13:0/i-18:0) + CDP-DG(i-24:0/i-19:0) => Cytidine monophosphate + CL(a-13:0/i-18:0/i-24:0/i-19:0); enzyme: Cardiolipin synthase (CRLS1)

Linked pathways
Glycolysis via Dihydroxyacetone phosphate

Proteins
Phosphatidate cytidylyltransferase 2 (CDS2, O95674); Cardiolipin synthase (CRLS1, Q9UJA2); CDP-diacylglycerol--glycerol-3-phosphate 3-phosphatidyltransferase, mitochondrial (PGS1, Q32NB8); Glycerol-3-phosphate acyltransferase 1, mitochondrial (GPAM, Q9HCL2); Glycerol-3-phosphate dehydrogenase [NAD(+)], cytoplasmic (GPD1, P21695); Phosphatidylglycerophosphatase and protein-tyrosine phosphatase 1 (PTPMT1, Q8WUK0); 1-acyl-sn-glycerol-3-phosphate acyltransferase epsilon (AGPAT5, Q9NUQ2)

Metabolites
Anteisotridecanoyl-CoA; CDP-DG(a-13:0/i-18:0); CDP-DG(i-24:0/i-19:0); CL(a-13:0/i-18:0/i-24:0/i-19:0); Coenzyme A; Cytidine monophosphate; Cytidine triphosphate; Dihydroxyacetone phosphate; Glycerol 3-phosphate; Hydrogen Ion; Isooctadecanoyl-CoA; LPA(a-13:0/0:0); NAD; NADH; PA(a-13:0/i-18:0); PG(a-13:0/i-18:0); PGP(a-13:0/i-18:0); Phosphate; Pyrophosphate; Water

References
PMID 16678169, PMID 21173190, PMID 22409430, PMID 18238778, PMID 16460752, PMID 24549054, PMID 7772607, PMID 14702039, PMID 17974005